One subsystem of EMBL GEMs Campylobacter hyointestinalis subsp lawsonii LMG 15993, a genome-scale metabolic model of Campylobacter hyointestinalis subsp lawsonii LMG 15993: 9 reactions and 8 genes.
The model file names no subsystems; reactions are grouped by the subsystem or pathway that their identifiers have in BiGG, VMH, KEGG or MetaCyc, so a group may be only a fragment of its pathway.

- H2O + L-Histidinol phosphate → L-Histidinol + Phosphate in the cytosol. Histidinol-phosphatase (EC 3.1.3.15), encoded by WP_063997913.1.
- H2O + L-Histidinol + 2 NAD+ → 3 H+ + L-Histidine + 2 NADH in the cytosol. Histidinol dehydrogenase (EC 1.1.1.23), encoded by WP_063998448.1.
- ATP + Alpha-D-Ribose 5-phosphate ⇌ AMP + H+ + 5-Phospho-alpha-D-ribose 1-diphosphate in the cytosol. Phosphoribosylpyrophosphate synthetase (EC 2.7.6.1), encoded by WP_063998840.1.
- ATP + 5-Phospho-alpha-D-ribose 1-diphosphate → Diphosphate + 1-(5-Phosphoribosyl)-ATP in the cytosol. ATP phosphoribosyltransferase (EC 2.4.2.17), encoded by WP_063997942.1.
- H2O + 1-(5-Phosphoribosyl)-ATP → H+ + Diphosphate + 1-(5-Phosphoribosyl)-AMP in the cytosol. Phosphoribosyl-ATP pyrophosphatase (EC 3.6.1.31), encoded by WP_063997778.1.
- H2O + 1-(5-Phosphoribosyl)-AMP → 1-(5-Phosphoribosyl)-5-[(5-phosphoribosylamino)methylideneamino]imidazole-4-carboxamide in the cytosol. Phosphoribosyl-AMP cyclohydrolase (EC 3.5.4.19), encoded by WP_063997778.1.
- 1-(5-Phosphoribosyl)-5-[(5-phosphoribosylamino)methylideneamino]imidazole-4-carboxamide ⇌ 5-[(5-phospho-1-deoxyribulos-1-ylamino)methylideneamino]-1-(5-phosphoribosyl)imidazole-4-carboxamide in the cytosol. 1-(5-phosphoribosyl)-5-[(5-phosphoribosylamino)methylideneamino)imidazole-4-carboxamide isomerase (EC 5.3.1.16), encoded by WP_063998596.1.
- L-Glutamine + 5-[(5-phospho-1-deoxyribulos-1-ylamino)methylideneamino]-1-(5-phosphoribosyl)imidazole-4-carboxamide → 5-Amino-1-(5-Phospho-D-ribosyl)imidazole-4-carboxamide + D-erythro-1-(Imidazol-4-yl)glycerol 3-phosphate + L-Glutamate + H+ in the cytosol. Imidazole-glycerol-3-phosphate synthase (EC 4.1.3.-), encoded by WP_063998597.1 and WP_063998935.1.
- D-erythro-1-(Imidazol-4-yl)glycerol 3-phosphate → H2O + 3-(Imidazol-4-yl)-2-oxopropyl phosphate in the cytosol. Imidazoleglycerol-phosphate dehydratase (EC 4.2.1.19), encoded by WP_063997913.1.

Subsystem: Histidine metabolism